AGORA2 Escherichia coli EC1866: Peptide metabolism
Organism: Escherichia coli EC1866
18 reactions and 11 genes.

- L-alanyl-L-aspartate + H2O ⇌ L-alanine + L-aspartate in the cytosol. Hydrolysis of L-alanyl-L-aspartate (EC 3.4.11.23), encoded by (ECEC1866_RS00570 or WP_001018194.1) or ECEC1866_RS01995 or ECEC1866_RS11400 or ECEC1866_RS21355 or ECEC1866_RS24975 or (ECEC1866_RS29065 or ECEC1866_RS29070) or (ECEC1866_RS10560 or WP_000133587.1) or (ECEC1866_RS29065 or ECEC1866_RS29070 or ECEC1866_RS01750). MetaNetX MNXR63966.
- L-alanyl-L-glutamine + H2O ⇌ L-alanine + L-glutamine in the cytosol. Hydrolysis of L-alanyl-L-glutamine (EC 3.4.11.23), encoded by (WP_001018194.1 or ECEC1866_RS00570) or ECEC1866_RS01995 or ECEC1866_RS11400 or ECEC1866_RS21355 or ECEC1866_RS24975 or (ECEC1866_RS29070 or ECEC1866_RS29065) or (ECEC1866_RS10560 or WP_000133587.1) or (ECEC1866_RS01750 or ECEC1866_RS29070 or ECEC1866_RS29065). MetaNetX MNXR63967.
- L-alanyl-L-glutamate + H2O ⇌ L-alanine + L-glutamate in the cytosol. Hydrolysis of L-alanyl-L-glutamate (EC 3.4.11.23), encoded by (ECEC1866_RS00570 or WP_001018194.1) or ECEC1866_RS01995 or ECEC1866_RS11400 or ECEC1866_RS21355 or ECEC1866_RS24975 or (ECEC1866_RS29065 or ECEC1866_RS29070) or (ECEC1866_RS10560 or WP_000133587.1) or (ECEC1866_RS01750 or ECEC1866_RS29065 or ECEC1866_RS29070). MetaNetX MNXR46338.
- L-alanylglycine + H2O ⇌ L-alanine + Glycine in the cytosol. Hydrolysis of L-alanylglycine (EC 3.4.11.23), encoded by (ECEC1866_RS00570 or WP_001018194.1) or ECEC1866_RS01995 or ECEC1866_RS11400 or ECEC1866_RS21355 or ECEC1866_RS24975 or (ECEC1866_RS29065 or ECEC1866_RS29070) or (WP_000133587.1 or ECEC1866_RS10560) or (ECEC1866_RS01750 or ECEC1866_RS29070 or ECEC1866_RS29065). MetaNetX MNXR63968.
- L-alanyl-L-histidine + H2O ⇌ L-alanine + L-histidine in the cytosol. Hydrolysis of L-alanyl-L-histidine (EC 3.4.11.23), encoded by (ECEC1866_RS00570 or WP_001018194.1) or ECEC1866_RS01995 or ECEC1866_RS11400 or ECEC1866_RS21355 or ECEC1866_RS24975 or (ECEC1866_RS29070 or ECEC1866_RS29065) or (WP_000133587.1 or ECEC1866_RS10560) or (ECEC1866_RS01750 or ECEC1866_RS29065 or ECEC1866_RS29070). MetaNetX MNXR63969.
- L-alanyl-L-leucine + H2O ⇌ L-alanine + L-leucine in the cytosol. Hydrolysis of L-alanyl-L-leucine (EC 3.4.11.23), encoded by (ECEC1866_RS00570 or WP_001018194.1) or ECEC1866_RS01995 or ECEC1866_RS11400 or ECEC1866_RS21355 or ECEC1866_RS24975 or (ECEC1866_RS29065 or ECEC1866_RS29070) or (WP_000133587.1 or ECEC1866_RS10560) or (ECEC1866_RS01750 or ECEC1866_RS29065 or ECEC1866_RS29070). MetaNetX MNXR14387.
- L-alanyl-L-threonine + H2O ⇌ L-alanine + L-threonine in the cytosol. Hydrolysis of L-alanyl-L-threonine (EC 3.4.11.23), encoded by (ECEC1866_RS00570 or WP_001018194.1) or ECEC1866_RS01995 or ECEC1866_RS11400 or ECEC1866_RS21355 or ECEC1866_RS24975 or (ECEC1866_RS29070 or ECEC1866_RS29065) or (WP_000133587.1 or ECEC1866_RS10560) or (ECEC1866_RS29065 or ECEC1866_RS29070 or ECEC1866_RS01750). MetaNetX MNXR80879.
- H2O + L-methionyl-L-alanine ⇌ L-alanine + L-methionine in the cytosol. Hydrolysis of L-methionyl-L-alanine (EC 3.4.11.23), encoded by (ECEC1866_RS00570 or WP_001018194.1) or ECEC1866_RS01995 or ECEC1866_RS11400 or ECEC1866_RS21355 or ECEC1866_RS24975 or (ECEC1866_RS29070 or ECEC1866_RS29065) or (ECEC1866_RS10560 or WP_000133587.1) or (ECEC1866_RS29065 or ECEC1866_RS29070 or ECEC1866_RS01750). MetaNetX MNXR80876.
- Glycyl-L-methionine + H2O ⇌ Glycine + L-methionine in the cytosol. Hydrolysis of Glycyl-L-methionine (EC 3.4.11.23), encoded by (ECEC1866_RS00570 or WP_001018194.1) or ECEC1866_RS01995 or ECEC1866_RS11400 or ECEC1866_RS21355 or ECEC1866_RS24975 or (ECEC1866_RS29070 or ECEC1866_RS29065) or (ECEC1866_RS10560 or WP_000133587.1) or (ECEC1866_RS01750 or ECEC1866_RS29070 or ECEC1866_RS29065). MetaNetX MNXR63965.
- Glycyl-L-asparagine + H2O ⇌ L-asparagine + Glycine in the cytosol. Hydrolysis of Glycyl-L-asparagine (EC 3.4.11.23), encoded by (WP_001018194.1 or ECEC1866_RS00570) or ECEC1866_RS01995 or ECEC1866_RS11400 or ECEC1866_RS21355 or ECEC1866_RS24975 or (ECEC1866_RS29070 or ECEC1866_RS29065) or (ECEC1866_RS10560 or WP_000133587.1) or (ECEC1866_RS01750 or ECEC1866_RS29065 or ECEC1866_RS29070). MetaNetX MNXR63971.
- Glycyl-L-aspartate + H2O ⇌ L-aspartate + Glycine in the cytosol. Hydrolysis of Glycyl-L-aspartate (EC 3.4.11.23), encoded by (ECEC1866_RS00570 or WP_001018194.1) or ECEC1866_RS01995 or ECEC1866_RS11400 or ECEC1866_RS21355 or ECEC1866_RS24975 or (ECEC1866_RS29065 or ECEC1866_RS29070) or (WP_000133587.1 or ECEC1866_RS10560) or (ECEC1866_RS29065 or ECEC1866_RS29070 or ECEC1866_RS01750). MetaNetX MNXR63975.
- Glycyl-L-glutamine + H2O ⇌ L-glutamine + Glycine in the cytosol. Hydrolysis of Glycyl-L-glutamine (EC 3.4.11.23), encoded by (WP_001018194.1 or ECEC1866_RS00570) or ECEC1866_RS01995 or ECEC1866_RS11400 or ECEC1866_RS21355 or ECEC1866_RS24975 or (ECEC1866_RS29065 or ECEC1866_RS29070) or (ECEC1866_RS10560 or WP_000133587.1) or (ECEC1866_RS29070 or ECEC1866_RS29065 or ECEC1866_RS01750). MetaNetX MNXR63972.
- Glycyl-L-glutamate + H2O ⇌ L-glutamate + Glycine in the cytosol. Hydrolysis of Glycyl-L-glutamate (EC 3.4.11.23), encoded by (WP_001018194.1 or ECEC1866_RS00570) or ECEC1866_RS01995 or ECEC1866_RS11400 or ECEC1866_RS21355 or ECEC1866_RS24975 or (ECEC1866_RS29065 or ECEC1866_RS29070) or (ECEC1866_RS10560 or WP_000133587.1) or (ECEC1866_RS01750 or ECEC1866_RS29070 or ECEC1866_RS29065). MetaNetX MNXR63973.
- Glycylleucine + H2O ⇌ Glycine + L-leucine in the cytosol. Hydrolysis of Glycylleucine (EC 3.4.11.2), encoded by (WP_001018194.1 or ECEC1866_RS00570) or ECEC1866_RS01995 or ECEC1866_RS11400 or ECEC1866_RS21355 or ECEC1866_RS24975 or (ECEC1866_RS29065 or ECEC1866_RS29070) or (ECEC1866_RS10560 or WP_000133587.1) or (ECEC1866_RS29070 or ECEC1866_RS29065 or ECEC1866_RS01750). MetaNetX MNXR100349.
- Glycylphenylalanine + H2O ⇌ Glycine + L-phenylalanine in the cytosol. Hydrolysis of Glycylphenylalanine (EC 3.4.11.2), encoded by (WP_001018194.1 or ECEC1866_RS00570) or ECEC1866_RS01995 or ECEC1866_RS11400 or ECEC1866_RS21355 or ECEC1866_RS24975 or (ECEC1866_RS29070 or ECEC1866_RS29065) or (ECEC1866_RS10560 or WP_000133587.1) or (ECEC1866_RS29065 or ECEC1866_RS29070 or ECEC1866_RS01750). MetaNetX MNXR100357.
- Glycylproline + H2O ⇌ Glycine + L-proline in the cytosol. Hydrolysis of Prolylglycine (EC 3.4.13.18), encoded by (ECEC1866_RS00570 or WP_001018194.1) or ECEC1866_RS01995 or ECEC1866_RS11400 or ECEC1866_RS21355 or ECEC1866_RS24975 or (ECEC1866_RS29065 or ECEC1866_RS29070) or (ECEC1866_RS10560 or WP_000133587.1) or (ECEC1866_RS01750 or ECEC1866_RS29065 or ECEC1866_RS29070). MetaNetX MNXR100360.
- Glycyl-L-tyrosine + H2O ⇌ Glycine + L-tyrosine in the cytosol. Hydrolysis of Glycyl-L-tyrosine (EC 3.4.11.23), encoded by (ECEC1866_RS00570 or WP_001018194.1) or ECEC1866_RS01995 or ECEC1866_RS11400 or ECEC1866_RS21355 or ECEC1866_RS24975 or (ECEC1866_RS29070 or ECEC1866_RS29065) or (WP_000133587.1 or ECEC1866_RS10560) or (ECEC1866_RS01750 or ECEC1866_RS29065 or ECEC1866_RS29070). MetaNetX MNXR29607.
- Gly-Cys + H2O → L-cysteine + Glycine in the cytosol. Gly-Cys aminopeptidase, encoded by (ECEC1866_RS00570 or WP_001018194.1) or ECEC1866_RS01995 or ECEC1866_RS11400 or ECEC1866_RS21355 or ECEC1866_RS24975 or (ECEC1866_RS29065 or ECEC1866_RS29070) or (WP_000133587.1 or ECEC1866_RS10560) or (ECEC1866_RS01750 or ECEC1866_RS29070 or ECEC1866_RS29065). MetaNetX MNXR29604.

Genes: ECEC1866_RS00570, WP_001018194.1, ECEC1866_RS01995, ECEC1866_RS11400, ECEC1866_RS21355, ECEC1866_RS24975, ECEC1866_RS29065, ECEC1866_RS29070, ECEC1866_RS10560, WP_000133587.1, ECEC1866_RS01750